strep_therm (SystemsBioinformatics/dynamic-community-fba): Threonine and Lysine Metabolism
Organism: an organism or community that the file does not name
12 reactions and 11 genes.
The model file names no subsystems; reactions are grouped by the subsystem or pathway that their identifiers have in BiGG, VMH, KEGG or MetaCyc, so a group may be only a fragment of its pathway.

1. aspartate kinase, EC 2.7.2.4
   L Aspartate + ATP <=> 4 Phospho L aspartate + ADP  (cytoplasm)
   Genes: CH8_0429

2. aspartate-semialdehyde dehydrogenase, EC 1.2.1.11
   L Aspartate 4 semialdehyde + Nicotinamide adenine dinucleotide phosphate + Phosphate <=> 4 Phospho L aspartate + H + Nicotinamide adenine dinucleotide phosphate reduced  (cytoplasm)
   Genes: CH8_1376

3. succinyldiaminopimelate transaminase, EC 2.6.1.17
   2 Oxoglutarate + N Succinyl LL 2 6 diaminoheptanedioate <=> L Glutamate + N Succinyl 2 L amino 6 oxoheptanedioate  (cytoplasm)
   Genes: CH8_0517

4. homoserine dehydrogenase (NADPH), EC 1.1.1.3
   L Homoserine + Nicotinamide adenine dinucleotide phosphate <=> L Aspartate 4 semialdehyde + H + Nicotinamide adenine dinucleotide phosphate reduced  (cytoplasm)
   Genes: CH8_0529

5. dihydrodipicolinate synthase
   L Aspartate 4 semialdehyde + Pyruvate => 2 3 Dihydrodipicolinate + 2 H2O + H  (cytoplasm)
   Genes: CH8_1375

6. dihydrodipicolinate reductase (NADPH), EC 1.3.1.26
   2 3 Dihydrodipicolinate + H + Nicotinamide adenine dinucleotide phosphate reduced => Nicotinamide adenine dinucleotide phosphate + 2 3 4 5 Tetrahydrodipicolinate  (cytoplasm)
   Genes: CH8_0473

7. tetrahydrodipicolinate succinylase, EC 2.3.1.117
   H2O + Succinyl CoA + 2 3 4 5 Tetrahydrodipicolinate => Coenzyme A + N Succinyl 2 L amino 6 oxoheptanedioate  (cytoplasm)
   Genes: CH8_1943

8. homoserine kinase, EC 2.7.1.39
   ATP + L Homoserine => ADP + H + O Phospho L homoserine  (cytoplasm)
   Genes: CH8_0530

9. threonine synthase, EC 4.2.3.1
   H2O + O Phospho L homoserine => Phosphate + L Threonine  (cytoplasm)
   Genes: CH8_1991

10. Threonine aldolase, EC 4.1.2.48, 4.1.2.5
   L Threonine <=> Acetaldehyde + Glycine  (cytoplasm)
   Genes: CH8_0847

11. diaminopimelate epimerase, EC 5.1.1.7
   LL 2 6 Diaminoheptanedioate <=> meso 2 6 Diaminoheptanedioate  (cytoplasm)

12. diaminopimelate decarboxylase, EC 4.1.1.20
   meso 2 6 Diaminoheptanedioate + H => CO2 + L Lysine  (cytoplasm)
   Genes: CH8_0301